Gut microbiome atlas model msp_0013: Nitrogen metabolism
Organism: Ruminococcus bicirculans (metagenomic species pangenome msp_0013)
6 reactions.
The model file names no subsystems; reactions are grouped by the subsystem or pathway that their identifiers have in BiGG, VMH, KEGG or MetaCyc, so a group may be only a fragment of its pathway.

1. Ammonia:(acceptor) oxidoreductase, EC 1.7.1.10, 1.7.99.1
   NADH + 2 H+ + Hydroxylamine => H2O + NAD + NH3  (cytosol)

2. Nitrile aminohydrolase, EC 3.5.5.1, 3.5.5.2, 3.5.5.5, 3.5.5.7
   2 H2O + R-CN <=> NH3 + Carboxylic acid  (cytosol)

3. ATP:carbamate phosphotransferase, EC 2.7.2.2
   ADP + Carbamoylphosphate => ATP + H+ + Carbamate  (cytosol)

4. reduced ferredoxin:dinitrogen oxidoreductase (ATP-hydrolysing), EC 1.18.6.1
   16 H2O + 16 ATP + N2 + 8 Reducedferredoxin <=> 16 ADP + 16 Phosphate + 2 NH3 + 6 H+ + 8 Oxidizedferredoxin + H2  (cytosol)

5. ammonium-hydroxide:NADP+ oxidoreductase, EC 1.7.1.4
   H2O + 3 NAD + NH4OH => 3 NADH + 3 H+ + Nitrite  (cytosol)

6. ethylnitronate:oxygen 2-oxidoreductase (nitrite-forming), EC 1.13.12.16
   O2 + FMNH2 + Ethylnitronate => H2O + FMN + Acetaldehyde + Nitrite  (cytosol)